Beta-alanine metabolism in Saccharomyces cerevisiae S288C
Subsystem of Model Exported from COBRA Toolbox (hongzhonglu/yeast_GEM_multi_omics_analysis), a genome-scale metabolic model of Saccharomyces cerevisiae S288C. It holds 4 reactions and 3 genes.

- 3-aminopropanal + H2O + NAD => beta-alanine + 2 H+ + NADH in the cytoplasm. aldehyde dehydrogenase (3-aminopropanal, NAD), encoded by HFD1 or ALD3 or ALD2.
- 2-oxoglutarate + beta-alanine <=> L-glutamate + 3-oxopropanoate in the cytoplasm. beta-alanine:2-oxoglutarate aminotransferase, no gene assigned. metabolites observed in metabolomics data (PR #156)
- CoA + NAD + 3-oxopropanoate => acetyl-CoA + CO2 + NADH in the cytoplasm. 3-Oxopropanoate:NAD+ oxidoreductase (decarboxylating, CoA-acetylating), no gene assigned. metabolites observed in metabolomics data (PR #156)
- CoA + NADP(+) + 3-oxopropanoate => acetyl-CoA + CO2 + NADPH in the cytoplasm. 3-Oxopropanoate:NADP+ oxidoreductase (decarboxylating, CoA-acetylating), no gene assigned. metabolites observed in metabolomics data (PR #156)